One subsystem of mbry_add_from_modelseed_222 (xinlia/BuildGEM), a genome-scale metabolic model of Methylocystis bryophila: 17 reactions.
The model file names no subsystems; reactions are grouped by the subsystem or pathway that their identifiers have in BiGG, VMH, KEGG or MetaCyc, so a group may be only a fragment of its pathway.

1. Oxalate:CoA ligase (AMP-forming), EC 6.2.1.8
   Oxalate + ATP + CoA → Oxalyl-CoA + PPi + AMP + H+  (cytosol)

2. Oxalate carboxy-lyase, EC 4.1.1.2
   H+ + Oxalate → Formate + CO2  (cytosol)

3. Formate:NAD+ oxidoreductase, EC 1.17.1.9, 1.2.1.2
   NAD + Formate ⇌ NADH + CO2  (cytosol)

4. (S)-Malate:CoA ligase (ADP-forming), EC 6.2.1.9
   ATP + CoA + L-Malate → ADP + Phosphate + Malyl-CoA  (cytosol)

5. (3S)-3-carboxy-3-hydroxypropanoyl-CoA glyoxylate-lyase (acetyl-CoA-forming), EC 4.1.3.24
   Malyl-CoA ⇌ Acetyl-CoA + Glyoxalate  (cytosol)

6. Glycolate:NAD+ oxidoreductase, EC 1.1.1.26, 1.1.1.29, 1.1.99.14
   NAD + Glycolate ⇌ NADH + Glyoxalate + H+  (cytosol)

7. L-erythro-3-Methylmalyl-CoA glyoxylate-lyase (propanoyl-CoA-forming), EC 4.1.3.24
   Glyoxalate + Propionyl-CoA → L-erythro-3-Methylmalyl-CoA  (cytosol)

8. rxn03440, EC 4.2.1.148
   L-erythro-3-Methylmalyl-CoA → H2O + Mesaconyl-CoA  (cytosol)

9. 2-Phosphoglycolate phosphohydrolase, EC 3.1.3.18
   2-Phosphoglycolate + H2O → Phosphate + Glycolate  (cytosol)

10. Glycolate:(acceptor) 2-oxidoreductase, EC 1.1.99.14
   Glycolate + A → Glyoxalate + AH2  (cytosol)

11. (R)-3-Hydroxybutanoyl-CoA:NADP+ oxidoreductase, EC 1.1.1.36
   NADP + (R)-3-Hydroxybutanoyl-CoA → NADPH + H+ + Acetoacetyl-CoA  (cytosol)

12. (3R)-3-Hydroxybutanoyl-CoA hydro-lyase, EC 4.2.1.55
   (R)-3-Hydroxybutanoyl-CoA → H2O + Crotonyl-CoA  (cytosol)

13. ethylmalonyl-CoA:NADP+ oxidoreductase (decarboxylating), EC 1.3.1.85
   Ethylmalonyl-CoA + NADP → NADPH + CO2 + Crotonyl-CoA  (cytosol)

14. glycine synthase, EC 1.4.4.2, 1.8.1.4, 2.1.2.10
   NAD + Glycine + Tetrahydrofolate → NADH + CO2 + NH3 + 5-10-Methylenetetrahydrofolate  (cytosol)

15. (2S)-ethylmalonyl-CoA epimerase, EC 5.1.99.1
   Ethylmalonyl-CoA → (2R)-ethylmalonyl-CoA  (cytosol)

16. (2R)-ethylmalonyl-CoA CoA-carbonylmutase, EC 5.4.99.63
   (2R)-ethylmalonyl-CoA → (2S)-Methylsuccinyl-CoA  (cytosol)

17. methylsuccinyl-CoA:acceptor 2,3-oxidoreductase
   A + (2S)-Methylsuccinyl-CoA → Mesaconyl-CoA + AH2  (cytosol)

Subsystem: Glyoxylate and dicarboxylate metabolism